One subsystem of Path2Models BMID000000140886, a genome-scale metabolic model of Salmonella typhimurium (strain D23580): 52 reactions and 86 genes.
The model assigns no subsystems; reactions are grouped by the KEGG pathway of their KEGG reaction, so a group may be only a fragment of its pathway. Arrows are two-way because the pipeline did not curate directions.

1. GDP-L-fucose:NADP+ 4-oxidoreductase (3,5-epimerizing), EC 1.1.1.271
   H(+) + GDP-4-dehydro-6-deoxy-alpha-D-mannose(2-) + NADPH ⇌ GDP-beta-L-fucose(2-) + NADP(+)  (intracellular)
   Genes: STMMW_21401

2. UDP-N-acetylmuramate:NADP+ oxidoreductase, EC 1.1.1.158
   H(+) + UDP-N-acetyl-3-O-(1-carboxylatovinyl)-alpha-D-glucosamine + NADPH ⇌ NADP(+) + UDP-N-acetyl-alpha-D-muramate  (intracellular)
   Genes: STMMW_40961 or MetaCyc_GH9O_5114_MONOMER

3. CDP-abequose:NADP+ 4-oxidoreductase, EC 1.1.1.341, 4.2.1.-
   H(+) + CDP-4-dehydro-3,6-dideoxy-D-glucose(2-) + NADPH ⇌ CDP-alpha-D-abequose + NADP(+)  (intracellular)
   Genes: STMMW_21201

4. CDP-4-dehydro-3,6-dideoxy-D-glucose:NADP+ 3-oxydoreductase, EC 1.17.1.1
   H(+) + CDP-4-dehydro-6-deoxy-D-glucose(2-) + NADPH ⇌ CDP-4-dehydro-3,6-dideoxy-D-glucose(2-) + H2O + NADP(+)  (intracellular)
   Genes: STMMW_21211

5. CDP-4-dehydro-3,6-dideoxy-D-glucose:NAD+ 3-oxydoreductase, EC 1.17.1.1
   H(+) + NADH(2-) + CDP-4-dehydro-6-deoxy-D-glucose(2-) ⇌ CDP-4-dehydro-3,6-dideoxy-D-glucose(2-) + H2O + NAD(+)  (intracellular)
   Genes: STMMW_21211

6. UDP-glucose:NAD+ 6-oxidoreductase, EC 1.1.1.22
   H2O + UDP-D-glucose(2-) + 2 NAD(+) ⇌ 3 H(+) + 2 NADH(2-) + UDP-alpha-D-glucuronate(3-)  (intracellular)
   Genes: STMMW_21111

7. UDP-N-acetyl-D-mannosamine:NAD+ 1-oxidoreductase, EC 1.1.1.336
   H2O + 2 NAD(+) + UDP-N-acetyl-alpha-D-mannosamine ⇌ 3 H(+) + 2 NADH(2-) + UDP-N-acetyl-alpha-D-mannosaminouronate  (intracellular)
   Genes: STMMW_38961

8. UDP-N-acetylmuramate:NADP+ oxidoreductase, EC 1.1.1.158
   H(+) + NADH(2-) + UDP-N-acetyl-3-O-(1-carboxylatovinyl)-alpha-D-glucosamine ⇌ UDP-N-acetyl-alpha-D-muramate + NAD(+)  (intracellular)
   Genes: STMMW_40961

9. R07658, EC 1.1.1.305
   NAD(+) + UDP-alpha-D-glucuronate(3-) ⇌ NADH(2-) + CO(2) + UDP-beta-L-threo-pentopyranos-4-ulose(2-)  (intracellular)
   Genes: STMMW_23231 or MetaCyc_GH9O_680_MONOMER

10. R07659, EC 2.6.1.87
   UDP-4-amino-4-deoxy-beta-L-arabinose + 2-oxoglutarate ⇌ UDP-beta-L-threo-pentopyranos-4-ulose(2-) + L-glutamate  (intracellular)
   Genes: STMMW_23211 or MetaCyc_GH9O_682_MONOMER

11. L-glutamine:D-fructose-6-phosphate isomerase (deaminating), EC 2.6.1.16
   L-glutamine zwitterion + beta-D-fructofuranose 6-phosphate(2-) ⇌ 2-ammonio-2-deoxy-D-glucopyranose 6-phosphate(1-) + L-glutamate  (intracellular)
   Genes: STMMW_38461 or STMMW_07421 or STMMW_12301 or MetaCyc_GH9O_4792_MONOMER

12. D-glucosamine-6-phosphate aminohydrolase (ketol isomerizing), EC 3.5.99.6
   H2O + 2-ammonio-2-deoxy-D-glucopyranose 6-phosphate(1-) ⇌ NH4(+) + beta-D-fructofuranose 6-phosphate(2-)  (intracellular)
   Genes: STMMW_07421 or STMMW_12301 or STMMW_38461 or MetaCyc_GH9O_2855_MONOMER

13. alpha-D-Glucose 6-phosphate ketol-isomerase, EC 5.3.1.9
   beta-D-fructofuranose 6-phosphate(2-) ⇌ alpha-D-glucose 6-phosphate(2-)  (intracellular)
   Genes: STMMW_27251 or STMMW_41701 or MetaCyc_GH9O_5189_MONOMER

14. Protein-N(pai)-phosphohistidine:sugar N(pai)-phosphotransferase, EC 2.7.1.69
   2 H(+) + alpha-D-glucose 6-phosphate(2-) + Protein histidine ⇌ D-glucopyranose + Protein N(pi)-phospho-L-histidine  (intracellular)
   Genes: STMMW_12121 or STMMW_24521

15. Protein-N(pai)-phosphohistidine:sugar N(pai)-phosphotransferase, EC 2.7.1.69
   2 H(+) + D-mannopyranose 6-phosphate(2-) + Protein histidine ⇌ D-mannopyranose + Protein N(pi)-phospho-L-histidine  (intracellular)
   Genes: STMMW_06391 or STMMW_06401 or STMMW_06411 or STMMW_06421 or STMMW_18221 or STMMW_18231 or STMMW_18241 or STMMW_37581 or STMMW_37591 or STMMW_37601 or STMMW_37611 or STMMW_44811 or STMMW_44821 or STMMW_44831 or STMMW_44841

16. Protein-N(pai)-phosphohistidine:sugar N(pai)-phosphotransferase, EC 2.7.1.69
   2 H(+) + N-acetyl-beta-muramate 6-phosphate + Protein histidine ⇌ N-acetylmuramate + Protein N(pi)-phospho-L-histidine  (intracellular)
   Genes: STMMW_24521

17. Protein-N(pai)-phosphohistidine:sugar N(pai)-phosphotransferase, EC 2.7.1.69
   2 H(+) + 2-ammonio-2-deoxy-D-glucopyranose 6-phosphate(1-) + Protein histidine ⇌ 2-ammonio-2-deoxy-D-glucopyranose + Protein N(pi)-phospho-L-histidine  (intracellular)
   Genes: STMMW_27261

18. Protein-N(pai)-phosphohistidine:sugar N(pai)-phosphotransferase, EC 2.7.1.69
   2 H(+) + N-acetyl-D-glucosamine 6-phosphate + Protein histidine ⇌ N-acetyl-D-glucosamine + Protein N(pi)-phospho-L-histidine  (intracellular)
   Genes: STMMW_07431

19. D-Mannitol:NAD+ 2-oxidoreductase, EC 2.7.1.59
   H(+) + N-acetyl-D-glucosamine 6-phosphate + ADP ⇌ N-acetyl-D-glucosamine + ATP  (intracellular)
   Genes: STMMW_12291

20. chitobiose N-acetylglucosaminohydrolase, EC 3.2.1.52
   N,N'-diacetylchitobiose + H2O ⇌ 2 N-acetyl-D-glucosamine  (intracellular)
   Genes: STMMW_12181 or MetaCyc_GH9O_2310_MONOMER

21. ATP:D-mannose 6-phosphotransferase, EC 2.7.1.1, 2.7.1.7
   H(+) + D-mannopyranose 6-phosphate(2-) + ADP ⇌ D-mannopyranose + ATP  (intracellular)
   Genes: STMMW_06391 or STMMW_06401 or STMMW_06411 or STMMW_06421 or STMMW_18221 or STMMW_18231 or STMMW_18241 or STMMW_37581 or STMMW_37591 or STMMW_37601 or STMMW_37611 or STMMW_44811 or STMMW_44821 or STMMW_44831 or STMMW_44841

22. alpha-D-Glucose 1-phosphate 1,6-phosphomutase, EC 5.4.2.10, 5.4.2.2, 5.4.2.5, 5.4.2.6, 5.4.2.8
   alpha-D-glucose 6-phosphate(2-) ⇌ alpha-D-glucose 1-phosphate(2-)  (intracellular)
   Genes: STMMW_07561 or MetaCyc_GH9O_2836_MONOMER

23. UTP:alpha-D-glucose-1-phosphate uridylyltransferase, EC 2.7.7.9
   H(+) + diphosphate(3-) + UDP-D-glucose(2-) ⇌ H(+) + UTP (3-) + alpha-D-glucose 1-phosphate(2-)  (intracellular)
   Genes: STMMW_17471 or STMMW_21291 or MetaCyc_GH9O_930_MONOMER or MetaCyc_GH9O_1487_MONOMER

24. UDP-glucose:alpha-D-galactose-1-phosphate uridylyltransferase, EC 2.7.7.12
   alpha-D-galactose 1-phosphate(2-) + UDP-D-glucose(2-) ⇌ alpha-D-glucose 1-phosphate(2-) + UDP-alpha-D-galactose  (intracellular)
   Genes: STMMW_08271 or MetaCyc_GH9O_2743_MONOMER

25. CTP:alpha-D-glucose-1-phosphate cytidylyltransferase, EC 2.7.7.33
   H(+) + diphosphate(3-) + CDP-D-glucose(2-) ⇌ H(+) + CTP(3-) + alpha-D-glucose 1-phosphate(2-)  (intracellular)
   Genes: STMMW_21231

26. ATP:alpha-D-glucose-1-phosphate adenylyltransferase, EC 2.7.7.27
   H(+) + ATP + alpha-D-glucose 1-phosphate(2-) ⇌ diphosphate(3-) + ADP-D-glucose  (intracellular)
   Genes: STMMW_35251 or MetaCyc_GH9O_4380_MONOMER

27. GTP:alpha-D-mannose-1-phosphate guanylyltransferase, EC 2.7.7.13
   H(+) + GTP + alpha-D-mannose 1-phosphate(2-) ⇌ diphosphate(3-) + GDP-alpha-D-mannose  (intracellular)
   Genes: STMMW_21361 or MetaCyc_GH9O_923_MONOMER

28. GDP-mannose 4,6-hydro-lyase (GDP-4-dehydro-6-deoxy-D-mannose-forming), EC 4.2.1.47
   H2O + GDP-4-dehydro-6-deoxy-alpha-D-mannose(2-) ⇌ GDP-alpha-D-mannose  (intracellular)
   Genes: STMMW_21411

29. GDP:D-mannose-1-phosphate guanylyltransferase, EC 2.7.7.22
   H(+) + GDP-alpha-D-mannose + phosphate ⇌ H(+) + GDP(2-) + alpha-D-mannose 1-phosphate(2-)  (intracellular)
   Genes: STMMW_21361

30. D-mannose 6-phosphate 1,6-phosphomutase, EC 5.4.2.8
   alpha-D-mannose 1-phosphate(2-) ⇌ D-mannopyranose 6-phosphate(2-)  (intracellular)
   Genes: STMMW_21141 or STMMW_21351 or MetaCyc_GH9O_924_MONOMER

31. D-mannose-6-phosphate aldose-ketose-isomerase, EC 5.3.1.8
   beta-D-fructofuranose 6-phosphate(2-) ⇌ D-mannopyranose 6-phosphate(2-)  (intracellular)
   Genes: STMMW_14681 or MetaCyc_GH9O_1849_MONOMER

32. UTP:N-acetyl-alpha-D-glucosamine-1-phosphate uridylyltransferase, EC 2.7.7.23
   H(+) + diphosphate(3-) + UDP-N-acetyl-alpha-D-glucosamine(2-) ⇌ H(+) + UTP (3-) + N-acetyl-alpha-D-glucosamine 1-phosphate(2-)  (intracellular)
   Genes: STMMW_38471 or MetaCyc_GH9O_4793_MONOMER

33. Acetyl-CoA:D-glucosamine-1-phosphate N-acetyltransferase, EC 2.3.1.157
   H(+) + CoA + N-acetyl-alpha-D-glucosamine 1-phosphate(2-) ⇌ acetyl-CoA(4-) + alpha-D-glucosamine 1-phosphate(1-)  (intracellular)
   Genes: STMMW_38471 or MetaCyc_GH9O_4793_MONOMER

34. acetyl-CoA:D-glucosamine-6-phosphate N-acetyltransferase, EC 2.3.1.4
   H(+) + CoA + N-acetyl-D-glucosamine 6-phosphate ⇌ acetyl-CoA(4-) + 2-ammonio-2-deoxy-D-glucopyranose 6-phosphate(1-)  (intracellular)
   Genes: STMMW_07411

35. N-Acetyl-D-glucosamine-6-phosphate amidohydrolase, EC 3.5.1.25
   H2O + N-acetyl-D-glucosamine 6-phosphate ⇌ acetate + 2-ammonio-2-deoxy-D-glucopyranose 6-phosphate(1-)  (intracellular)
   Genes: STMMW_07411 or MetaCyc_GH9O_2856_MONOMER

36. D-Glucosamine 1-phosphate 1,6-phosphomutase, EC 5.4.2.10, 5.4.2.2
   alpha-D-glucosamine 1-phosphate(1-) ⇌ 2-ammonio-2-deoxy-D-glucopyranose 6-phosphate(1-)  (intracellular)
   Genes: STMMW_32921 or MetaCyc_GH9O_4098_MONOMER

37. UTP:alpha-D-galactose-1-phosphate uridylyltransferase, EC 2.7.7.10
   H(+) + diphosphate(3-) + UDP-alpha-D-galactose ⇌ H(+) + UTP (3-) + alpha-D-galactose 1-phosphate(2-)  (intracellular)
   Genes: STMMW_08271 or MetaCyc_GH9O_2743_MONOMER

38. ATP:D-galactose 1-phosphotransferase, EC 2.7.1.6
   H(+) + alpha-D-galactose 1-phosphate(2-) + ADP ⇌ ATP + D-galactopyranose  (intracellular)
   Genes: STMMW_08261

39. UDP-glucose 4-epimerase, EC 5.1.3.2
   UDP-D-glucose(2-) ⇌ UDP-alpha-D-galactose  (intracellular)
   Genes: STMMW_08281 or MetaCyc_GH9O_2742_MONOMER

40. ATP:alpha-D-glucose 6-phosphotransferase, EC 2.7.1.1, 2.7.1.2
   H(+) + alpha-D-glucose 6-phosphate(2-) + ADP ⇌ ATP + alpha-D-glucose  (intracellular)
   Genes: STMMW_24271

41. Polyphosphate:D-glucose 6-phosphotransferase, EC 2.7.1.63
   an oligophosphate + alpha-D-glucose ⇌ an oligophosphate + alpha-D-glucose 6-phosphate(2-)  (intracellular)
   Genes: STMMW_24271

42. ATP:D-fructose 6-phosphotransferase, EC 2.7.1.1, 2.7.1.4
   H(+) + ADP + beta-D-fructofuranose 6-phosphate(2-) ⇌ beta-D-fructofuranose + ATP  (intracellular)
   Genes: STMMW_04631 or STMMW_40311

43. UDP-N-acetyl-D-glucosamine 2-epimerase, EC 3.2.1.-, 3.2.1.183, 5.1.3.14
   H2O + UDP-N-acetyl-alpha-D-glucosamine(2-) ⇌ H(+) + UDP + N-acetyl-alpha-D-mannosamine  (intracellular)
   Genes: STMMW_38951

44. ATP:N-acyl-D-mannosamine 6-phosphotransferase, EC 2.7.1.59, 2.7.1.60
   H(+) + N-acetyl-D-mannosamine-6-phosphate + ADP ⇌ ATP + N-acetyl-alpha-D-mannosamine  (intracellular)
   Genes: STMMW_33351

45. D-Mannitol:NAD+ 2-oxidoreductase, EC 4.1.3.3
   pyruvate + N-acetyl-alpha-D-mannosamine ⇌ N-acetylneuraminate  (intracellular)
   Genes: STMMW_33381

46. R07660, EC 2.1.2.13
   H(+) + UDP-4-deoxy-4-formamido-beta-L-arabinose + (6S)-5,6,7,8-tetrahydrofolate ⇌ UDP-4-amino-4-deoxy-beta-L-arabinose + 10-formyltetrahydrofolate(2-)  (intracellular)
   Genes: STMMW_23231 or MetaCyc_GH9O_680_MONOMER

47. UDP-4-deoxy-4-formamido-L-arabinose:undecaprenyl-phosphate 4-deoxy-4-formamido-L-arabinosyltransferase, EC 2.4.2.-, 2.7.8.30, 2.7.8.-
   UDP-4-deoxy-4-formamido-beta-L-arabinose + ditrans,octacis-undecaprenyl phosphate ⇌ 4-deoxy-4-formamido-alpha-L-arabinopyranosyl di-trans,octa-cis-undecaprenyl phosphate + UDP  (intracellular)
   Genes: STMMW_23221

48. UDP-N-acetyl-D-glucosamine 2-epimerase, EC 5.1.3.14
   UDP-N-acetyl-alpha-D-glucosamine(2-) ⇌ UDP-N-acetyl-alpha-D-mannosamine  (intracellular)
   Genes: STMMW_38951 or MetaCyc_GH9O_4855_MONOMER

49. Phosphoenolpyruvate:UDP-N-acetyl-D-glucosamine 1-carboxyvinyl-transferase, EC 2.5.1.7
   UDP-N-acetyl-alpha-D-glucosamine(2-) + phosphoenolpyruvate ⇌ UDP-N-acetyl-3-O-(1-carboxylatovinyl)-alpha-D-glucosamine + phosphate  (intracellular)
   Genes: STMMW_33061 or MetaCyc_GH9O_4114_MONOMER

50. N-Acetyl-D-glucosamine 6-phosphate 2-epimerase, EC 5.1.3.9
   N-acetyl-D-glucosamine 6-phosphate ⇌ N-acetyl-D-mannosamine-6-phosphate  (intracellular)
   Genes: STMMW_11381 or STMMW_33361 or MetaCyc_GH9O_2408_MONOMER or MetaCyc_GH9O_4151_MONOMER

51. N-acetylmuramate 6-phosphate hydro-lyase (N-acetyl-D-glucosamine 6-phosphate forming), EC 4.2.1.126
   (R)-lactate + N-acetyl-D-glucosamine 6-phosphate ⇌ N-acetyl-beta-muramate 6-phosphate + H2O  (intracellular)
   Genes: STMMW_25871 or MetaCyc_GH9O_353_MONOMER

52. CDPglucose 4,6-hydro-lyase, EC 4.2.1.45
   CDP-4-dehydro-6-deoxy-D-glucose(2-) + H2O ⇌ CDP-D-glucose(2-)  (intracellular)
   Genes: STMMW_21221

Genes: STMMW_12121, STMMW_24521, STMMW_27251, STMMW_41701, MetaCyc_GH9O_5189_MONOMER, STMMW_07561, MetaCyc_GH9O_2836_MONOMER, STMMW_24271, STMMW_17471, STMMW_21291, MetaCyc_GH9O_930_MONOMER, MetaCyc_GH9O_1487_MONOMER, STMMW_21111, STMMW_06391, STMMW_06401, STMMW_06411, STMMW_06421, STMMW_18221, STMMW_18231, STMMW_18241, STMMW_37581, STMMW_37591, STMMW_37601, STMMW_37611, STMMW_44811, STMMW_44821, STMMW_44831, STMMW_44841, STMMW_04631, STMMW_40311, STMMW_14681, MetaCyc_GH9O_1849_MONOMER, STMMW_21141, STMMW_21351, MetaCyc_GH9O_924_MONOMER, STMMW_21401, STMMW_21411, STMMW_21361, MetaCyc_GH9O_923_MONOMER, STMMW_08281, MetaCyc_GH9O_2742_MONOMER, STMMW_08271, MetaCyc_GH9O_2743_MONOMER, STMMW_08261, STMMW_38461, STMMW_07421, STMMW_12301, MetaCyc_GH9O_4792_MONOMER, STMMW_21231, STMMW_35251, MetaCyc_GH9O_4380_MONOMER, STMMW_12291, STMMW_38471, MetaCyc_GH9O_4793_MONOMER, STMMW_38951, STMMW_33351, MetaCyc_GH9O_2855_MONOMER, STMMW_07411, MetaCyc_GH9O_2856_MONOMER, STMMW_32921, MetaCyc_GH9O_4098_MONOMER, STMMW_23211, MetaCyc_GH9O_682_MONOMER, STMMW_23231, MetaCyc_GH9O_680_MONOMER, STMMW_23221, MetaCyc_GH9O_4855_MONOMER, STMMW_38961, STMMW_33061, MetaCyc_GH9O_4114_MONOMER, STMMW_40961, MetaCyc_GH9O_5114_MONOMER, STMMW_11381, STMMW_33361, MetaCyc_GH9O_2408_MONOMER, MetaCyc_GH9O_4151_MONOMER, STMMW_25871, MetaCyc_GH9O_353_MONOMER, STMMW_12181, MetaCyc_GH9O_2310_MONOMER, STMMW_33381, STMMW_21201, STMMW_27261, STMMW_07431, STMMW_21221, STMMW_21211

Subsystem: Amino sugar and nucleotide sugar metabolism